One subsystem of blankName (saracardoso/Metabolic_Models), a genome-scale metabolic model of Homo sapiens: 94 reactions and 109 genes.

1. MAR00448, EC 2.7.1.30
   ATP + glycerol => ADP + H+ + sn-glycerol-3-phosphate  (mitochondria)
   Genes: GK5 or GK2 or GK or GK3
   Evidence: PMID 6316940

2. MAR00579, EC 2.3.1.15
   sn-glycerol-3-phosphate + acyl-CoA pool => CoA + 1-acylglycerol-3P pool  (mitochondria)
   Genes: GPAM or GPAT3 or GPAT4 or GPAT2
   Evidence: PMID 12573444, 17170135, 17389595

3. MAR00580, EC 2.3.1.51
   1-acylglycerol-3P pool + acyl-CoA pool => CoA + phosphatidate-CL pool  (mitochondria)
   Genes: ABHD5 or AGPAT4 or MBOAT2 or AGPAT5 or AGPAT3 or AGPAT2 or MBOAT1 or LCLAT1 or AGPAT1
   Evidence: PMID 16620771

4. MAR00581, EC 2.7.7.41
   CTP + H+ + phosphatidate-CL pool => CDP-diacylglycerol-CL pool + PPi  (mitochondria)
   Genes: CDS2 or CDS1
   Evidence: PMID 1330695, 9115637

5. MAR00582, EC 2.7.8.5
   CDP-diacylglycerol-CL pool + sn-glycerol-3-phosphate => CMP + H+ + PGP-CL pool  (mitochondria)
   Genes: PGS1
   Evidence: PMID 10799718, 12531542, 566612 Closed in the default model.

6. MAR00584, EC 3.1.3.27
   H2O + PGP-CL pool => PG-CL pool + Pi  (mitochondria)
   Evidence: PMID 10799718, 12531542, 566612 Closed in the default model.

7. MAR00586, EC 2.7.8.-
   CDP-diacylglycerol-CL pool + PG-CL pool => CL pool + CMP + H+  (mitochondria)
   Genes: CRLS1
   Evidence: PMID 10799718, 12531542, 1550861, 566612, 7833797

8. MAR00481, EC 1.1.1.8
   DHAP + H+ + NADH => NAD+ + sn-glycerol-3-phosphate  (peroxisome)
   Genes: GPD1L or GPD1
   Evidence: PMID 17045662, 7772607

9. MAR00589, EC 2.3.1.51
   1-acylglycerol-3P pool + acyl-CoA pool => CoA + phosphatidate-LD-PC pool  (cytosol)
   Genes: ABHD5 or AGPAT4 or MBOAT2 or AGPAT5 or AGPAT3 or AGPAT2 or MBOAT1 or LCLAT1 or AGPAT1
   Evidence: PMID 16620771

10. MAR00597, EC 3.1.3.4
   H2O + phosphatidate-LD-PC pool => 1,2-diacylglycerol-LD-PC pool + Pi  (cytosol)
   Genes: PLPP1 or LPIN2 or PLPPR2 or PLPPR4 or PLPPR3 or LPIN3 or LPIN1 or PLPP2 or PLPP5 or PLPP3 or PLPP4
   Evidence: PMID 8403799, 9370313

11. MAR00625, EC 2.7.8.2
   1,2-diacylglycerol-LD-PC pool + CDP-choline => CMP + H+ + PC-LD pool  (cytosol)
   Genes: CHPT1 or CEPT1
   Evidence: PMID 3029085, 6295501

12. MAR00623, EC 2.7.8.29
   PC-LD pool + serine => choline + PS-LD pool  (cytosol)
   Genes: PTDSS1
   Evidence: PMID 10718344, 10600531

13. MAR00636, EC 2.7.1.32
   ATP + choline => ADP + H+ + phosphocholine  (cytosol)
   Genes: CHKB or CHKA
   Evidence: PMID 11964179, 1618328, 199433, 9370318

14. MAR00638, EC 2.7.7.15
   CTP + H+ + phosphocholine => CDP-choline + PPi  (cytosol)
   Genes: PCYT1B or PCYT1A
   Evidence: PMID 10480912, 2557076, 8385107, 9593753

15. MAR00468, EC 2.7.8.2
   1,2-diacylglycerol-bile-PC pool + CDP-choline => bile-PC pool + CMP + H+  (cytosol)
   Genes: CHPT1 or CEPT1
   Evidence: PMID 3029085, 6295501

16. MAR08424, EC 3.1.3.75
   H2O + phosphocholine => choline + Pi  (cytosol)
   Genes: PHOSPHO1

17. MAR00640, EC 2.3.1.6
   acetyl-CoA + choline => acetylcholine + CoA  (cytosol)
   Genes: CHAT Closed in the default model.

18. MAR00641, EC 3.1.1.7, 3.1.1.8
   acetylcholine + H2O => acetate + choline + H+  (cytosol)
   Genes: ACHE or BCHE Closed in the default model.

19. MAR00627, EC 4.1.1.65
   H+ + PS-LD pool => CO2 + PE-LD pool  (cytosol)
   Genes: PISD

20. MAR00622, EC 2.7.8.29
   PE-LD pool + serine => ethanolamine + PS-LD pool  (cytosol)
   Genes: PTDSS2
   Evidence: PMID 15052332

21. MAR00647, EC 4.3.1.7
   ethanolamine => acetaldehyde + H+ + NH3  (cytosol) Closed in the default model.

22. MAR00648, EC 2.7.1.82
   ATP + ethanolamine => ADP + ethanolamine-phosphate + H+  (cytosol)
   Genes: CHKB or CHKA or ETNK1 or ETNK2
   Evidence: PMID 216713, 9370318

23. MAR00649, EC 3.1.3.75
   ethanolamine-phosphate + H2O => ethanolamine + Pi  (cytosol)
   Genes: PHOSPHO1
   Evidence: PMID 14983068

24. MAR00651, EC 2.7.7.14
   CTP + ethanolamine-phosphate + H+ => CDP-ethanolamine + PPi  (cytosol)
   Genes: PCYT2
   Evidence: PMID 8385107

25. MAR00614, EC 2.7.8.1
   1,2-diacylglycerol-LD-PE pool + CDP-ethanolamine => CMP + H+ + PE-LD pool  (cytosol)
   Genes: CEPT1 or SELENOI
   Evidence: PMID 17132865

26. MAR00642, EC 3.1.4.4
   H2O + PE-LD pool => ethanolamine + H+ + phosphatidate-LD-PE pool  (cytosol)
   Genes: PLD1 or PLD3 or PLD2 or PLD4
   Evidence: PMID 1869526 Closed in the default model.

27. MAR00598, EC 3.1.3.4
   H2O + phosphatidate-LD-PE pool => 1,2-diacylglycerol-LD-PE pool + Pi  (cytosol)
   Genes: PLPP1 or LPIN2 or PLPPR2 or PLPPR4 or PLPPR3 or LPIN3 or LPIN1 or PLPP2 or PLPP5 or PLPP3 or PLPP4
   Evidence: PMID 8403799, 9370313

28. MAR00643, EC 3.1.1.4
   H2O + PE-LD pool => 1-acyl-PE pool + H+ + fatty acid pool  (cytosol)
   Genes: PLA2G10 or PLA2G3 or PLA2G4C or PLA2G4A or PLA2G2D or PLA2G12A or PLA2G5 or PLA2G12B or PLA2G2F or PLA2G4D or PLB1 or PLA2G4F or JMJD7-PLA2G4B or PLA2G1B or PLAAT3 or PLA2G6 or PLA2G2C or PLA2G4E or PLA2G2A or PLA2G2E or PLA2G4B

29. MAR00644, EC 2.3.1.23
   1-acyl-PE pool + acyl-CoA pool => CoA + PE-LD pool  (cytosol)
   Genes: LPCAT2 or LPCAT3 or LPCAT1 or LPCAT4 Closed in the default model.

30. MAR00653, EC 2.1.1.17
   PE-LD pool + SAM => H+ + PE-NME-LD pool + SAH  (cytosol)
   Genes: PEMT Closed in the default model.

31. MAR00654, EC 2.1.1.17
   PE-NME-LD pool + SAM => H+ + PPE-NME2-LD pool + SAH  (cytosol)
   Genes: PEMT
   Evidence: PMID 12431977 Closed in the default model.

32. MAR00657, EC 2.1.1.17
   PPE-NME2-LD pool + SAM => H+ + PC-LD pool + SAH  (cytosol)
   Genes: PEMT
   Evidence: PMID 12431977 Closed in the default model.

33. MAR00629, EC 3.1.4.4
   H2O + PC-LD pool => choline + H+ + phosphatidate-LD-PC pool  (cytosol)
   Genes: PLD1 or PLD3 or PLD2 or PLD4 or PLD6
   Evidence: PMID 10425394, 10818442, 1869526 Closed in the default model.

34. MAR00630, EC 3.1.1.4
   H2O + PC-LD pool => 2-lysolecithin pool + H+ + fatty acid pool  (cytosol)
   Genes: PLA2G10 or PLA2G3 or PLA2G4C or PLA2G4A or PLA2G2D or PLA2G12A or PLA2G5 or PLA2G12B or PLA2G2F or PLA2G4D or PLB1 or PLA2G4F or JMJD7-PLA2G4B or PLA2G1B or PLAAT3 or PLA2G6 or PLA2G2C or PLA2G4E or PLA2G2A or PLA2G2E or PLA2G4B
   Evidence: PMID 11275266, 14744027, 7356635 Closed in the default model.

35. MAR00632, EC 2.3.1.23
   2-lysolecithin pool + acyl-CoA pool => CoA + PC-LD pool  (cytosol)
   Genes: LPCAT2 or LPCAT3 or LPCAT1 or LPCAT4

36. MAR00634, EC 2.3.1.43
   cholesterol + PC-LD pool => 2-lysolecithin pool + cholesterol-ester pool  (cytosol)
   Genes: LCAT
   Evidence: PMID 4335615, 4340992, 9829992 Closed in the default model.

37. MAR00633, EC 3.1.1.5
   2-lysolecithin pool + H2O => H+ + sn-glycerol-3-PC + fatty acid pool  (cytosol)
   Genes: LYPLA2 or PNPLA6 or PLA2G15 or LGALS13 or CLC or PLA2G4A or LYPLA1 or PNPLA7 or PNPLA8 or PLB1 or ASPG or CLCF1 Closed in the default model.

38. MAR00635, EC 3.1.4.2
   H2O + sn-glycerol-3-PC => choline + H+ + sn-glycerol-3-phosphate  (cytosol)
   Genes: GPCPD1

39. MAR00483, EC 1.1.5.3
   sn-glycerol-3-phosphate [cytosol] + ubiquinone [mitochondria] => DHAP [cytosol] + ubiquinol [mitochondria]
   Genes: GPD2
   Evidence: PMID 11955283, 2115809, 2923620, 3338458, 340460, 8401296, 8549872, 8579375, 9171333, 9244403, 9559543

40. MAR00478, EC 1.1.1.94
   DHAP + H+ + NADPH => NADP+ + sn-glycerol-3-phosphate  (cytosol)
   Genes: GPD1
   Evidence: PMID 16460752 Closed in the default model.

41. MAR00482, EC 1.1.5.3
   FAD + sn-glycerol-3-phosphate => DHAP + FADH2  (cytosol)
   Genes: GPD2

42. MAR00479, EC 1.1.1.8
   DHAP + H+ + NADH => NAD+ + sn-glycerol-3-phosphate  (cytosol)
   Genes: GPD1L or GPD1
   Evidence: PMID 17045662, 7772607 Closed in the default model.

43. Phosphatidyl-CMP: Glycerophosphate Phosphatidyltransferase, EC 2.7.8.11
   sn-glycerol-3-phosphate + CDP-diacylglycerol-CL pool => CMP + H+ + PGP-CL pool  (cytosol)
   Genes: PGS1
   Evidence: PMID 10799718

44. Phosphatidylglycerol Phosphate Phosphatase (Homo Sapiens), EC 3.1.3.27
   H2O + PGP-CL pool => Pi + PG-CL pool  (cytosol)
   Genes: PTPMT1
   Evidence: PMID 10799718

45. Cardiolipin Synthase (Homo Sapiens), EC 2.3.1.21
   PG-CL pool + CDP-diacylglycerol-CL pool => CL pool + CMP + H+  (cytosol)
   Genes: CRLS1
   Evidence: PMID 10799718

46. MAR09805, EC 3.1.4.38
   H2O + sn-glycerol-3-PC => glycerol + H+ + phosphocholine  (cytosol)
   Genes: ENPP6 Closed in the default model.

47. MAR00450, EC 2.7.1.30
   ATP + glycerol => ADP + H+ + sn-glycerol-3-phosphate  (cytosol)
   Genes: GK5 or GK2 or GK or GK3
   Evidence: PMID 15845384, 6316940

48. Glycerophosphocholine Phosphodiesterase, EC 3.1.4.2
   H2O + sn-glycerol-3-PC => choline + H+ + Glycerol 2-Phosphate  (cytosol)
   Genes: GPCPD1
   Evidence: PMID 182119, 3829393

49. MAR07597
   alkyl-glycerone-3-phosphate + 2 H+ + NADPH + fatty acid pool => 2-acyl-1-alkyl-sn-glycero-3-phosphate + H2O + NADP+  (cytosol)

50. MAR00645, EC 3.1.1.5
   1-acyl-PE pool + H2O => H+ + sn-glycerol-3-PE + fatty acid pool  (cytosol)
   Genes: LYPLA2 or PNPLA6 or PLA2G15 or LGALS13 or CLC or PLA2G4A or LYPLA1 or PNPLA7 or PNPLA8 or PLB1 or ASPG or CLCF1

51. MAR00646, EC 3.1.4.2
   H2O + sn-glycerol-3-PE => ethanolamine + H+ + sn-glycerol-3-phosphate  (cytosol)
   Genes: GPCPD1

52. MAR00615, EC 2.7.8.1
   1,2-diacylglycerol-LD-PS pool + CDP-ethanolamine => CMP + H+ + PE-PS-LD pool  (cytosol)
   Genes: CEPT1 or SELENOI
   Evidence: PMID 17132865

53. MAR00616, EC 4.1.1.65
   CO2 + PE-PS-LD pool => H+ + PS-LD pool  (cytosol)
   Genes: PISD
   Evidence: PMID 15052332, 6859873, 9211308

54. MAR00660, EC 3.1.4.4
   H2O + PS-LD pool => H+ + phosphatidate-LD-PS pool + serine  (cytosol)
   Genes: PLD1 or PLD3 or PLD2 or PLD4
   Evidence: PMID 11182251 Closed in the default model.

55. MAR00599, EC 3.1.3.4
   H2O + phosphatidate-LD-PS pool => 1,2-diacylglycerol-LD-PS pool + Pi  (cytosol)
   Genes: PLPP1 or LPIN2 or PLPPR2 or PLPPR4 or PLPPR3 or LPIN3 or LPIN1 or PLPP2 or PLPP5 or PLPP3 or PLPP4
   Evidence: PMID 8403799, 9370313

56. MAR04627, EC 2.1.1.103
   ethanolamine-phosphate + SAM => H+ + N-methylethanolamine-phosphate + SAH  (cytosol)
   Genes: CYP27A1
   Evidence: PMID 2403362 Closed in the default model.

57. MAR04838, EC 2.1.1.103
   N-methylethanolamine-phosphate + SAM => 2 H+ + phosphodimethylethanolamine + SAH  (cytosol)
   Genes: CYP27A1
   Evidence: PMID 2403362 Closed in the default model.

58. MAR04839, EC 2.1.1.103
   phosphodimethylethanolamine + SAM => phosphocholine + SAH  (cytosol)
   Genes: CYP27A1
   Evidence: PMID 2403362 Closed in the default model.

59. MAR00590, EC 2.3.1.51
   1-acylglycerol-3P pool + acyl-CoA pool => CoA + phosphatidate-LD-PE pool  (cytosol)
   Genes: ABHD5 or AGPAT4 or MBOAT2 or AGPAT5 or AGPAT3 or AGPAT2 or MBOAT1 or LCLAT1 or AGPAT1
   Evidence: PMID 16620771

60. MAR00591, EC 2.3.1.51
   1-acylglycerol-3P pool + acyl-CoA pool => CoA + phosphatidate-LD-PS pool  (cytosol)
   Genes: ABHD5 or AGPAT4 or MBOAT2 or AGPAT5 or AGPAT3 or AGPAT2 or MBOAT1 or LCLAT1 or AGPAT1
   Evidence: PMID 16620771

61. MAR00592, EC 2.3.1.51
   1-acylglycerol-3P pool + acyl-CoA pool => CoA + phosphatidate-LD-PI pool  (cytosol)
   Genes: ABHD5 or AGPAT4 or MBOAT2 or AGPAT5 or AGPAT3 or AGPAT2 or MBOAT1 or LCLAT1 or AGPAT1
   Evidence: PMID 16620771

62. MAR00600, EC 3.1.3.4
   H2O + phosphatidate-LD-PI pool => 1,2-diacylglycerol-LD-PI pool + Pi  (cytosol)
   Genes: PLPP1 or LPIN2 or PLPPR2 or PLPPR4 or PLPPR3 or LPIN3 or LPIN1 or PLPP2 or PLPP5 or PLPP3 or PLPP4
   Evidence: PMID 8403799, 9370313 Closed in the default model.

63. MAR00607, EC 2.7.7.41
   CDP-diacylglycerol-LD-PI pool + PPi <=> CTP + H+ + phosphatidate-LD-PI pool  (cytosol)
   Genes: CDS2 or CDS1
   Evidence: PMID 1330695, 9370329

64. Phosphatidate Cytidylyltransferase, EC 2.7.7.41
   CTP + H+ + phosphatidate-LD-PI pool => CDP-diacylglycerol-LD-PI pool + PPi  (cytosol)
   Genes: CDS2 or CDS1 Closed in the default model.

65. MAR00610, EC 2.7.8.11
   CDP-diacylglycerol-LD-PI pool + inositol => CMP + H+ + PI pool  (cytosol)
   Genes: CDIPT
   Evidence: PMID 9370331

66. MAR00593, EC 2.3.1.51
   1-acylglycerol-3P pool + acyl-CoA pool => CoA + phosphatidate-LD-SM pool  (cytosol)
   Genes: ABHD5 or AGPAT4 or MBOAT2 or AGPAT5 or AGPAT3 or AGPAT2 or MBOAT1 or LCLAT1 or AGPAT1
   Evidence: PMID 16620771

67. MAR00601, EC 3.1.3.4
   H2O + phosphatidate-LD-SM pool => 1,2-diacylglycerol-LD-SM pool + Pi  (cytosol)
   Genes: PLPP1 or LPIN2 or PLPPR2 or PLPPR4 or PLPPR3 or LPIN3 or LPIN1 or PLPP2 or PLPP5 or PLPP3 or PLPP4
   Evidence: PMID 8403799, 9370313

68. MAR00594, EC 2.3.1.51
   1-acylglycerol-3P-bile-PC pool + acyl-CoA-bile-PC pool => CoA + phosphatidate-bile-PC pool  (cytosol)
   Genes: ABHD5 or AGPAT4 or MBOAT2 or AGPAT5 or AGPAT3 or AGPAT2 or MBOAT1 or LCLAT1 or AGPAT1
   Evidence: PMID 16620771

69. MAR00602, EC 3.1.3.4
   H2O + phosphatidate-bile-PC pool => 1,2-diacylglycerol-bile-PC pool + Pi  (cytosol)
   Genes: PLPP1 or LPIN2 or PLPPR2 or PLPPR4 or PLPPR3 or LPIN3 or LPIN1 or PLPP2 or PLPP5 or PLPP3 or PLPP4
   Evidence: PMID 15258914, 17463059

70. MAR00613, EC 2.7.8.11
   CDP-diacylglycerol-LD-PI pool + inositol => CMP + H+ + PI pool  (endoplasmic reticulum)
   Genes: CDIPT
   Evidence: PMID 9370331

71. MAR07591, EC 1.1.1.2
   NADP+ + 1-acylglycerol-3P pool <=> acylglycerone-phosphate + H+ + NADPH  (cytosol)
   Genes: AKR1A1
   Evidence: PMID 7669785

72. MAR07594, EC 2.5.1.26
   acylglycerone-phosphate + Hydroxy Alkyl Chain => alkyl-glycerone-3-phosphate + H+ + fatty acid pool  (peroxisome)
   Genes: AGPS

73. MAR07612, EC 3.1.1.47
   2-acetyl-1-alkyl-sn-glycero-3-phosphocholine + H2O => 1-organyl-2-lyso-sn-glycero-3-phosphocholine + acetate + H+  (extracellular)
   Genes: PLA2G7 Closed in the default model.

74. MAR07755, EC 2.7.1.29
   ATP + glycerone => ADP + DHAP + H+  (extracellular)
   Genes: TKFC

75. MAR08362, EC 2.3.1.6
   acetylcholine + CoA => acetyl-CoA + choline  (nucleus)
   Genes: CHAT Closed in the default model.

76. MAR08421, EC 3.1.1.7, 3.1.1.8
   acetylcholine + H2O => acetate + choline + H+  (extracellular)
   Genes: ACHE or BCHE Closed in the default model.

77. MAR08519, EC 3.1.1.47
   2-acetyl-1-alkyl-sn-glycero-3-phosphocholine + H2O => 1-alkyl-2-lysoglycerol-3-phosphocholine + acetate + H+  (extracellular)
   Genes: PLA2G7 Closed in the default model.

78. MAR08522
   1-radyl-2-acyl-sn-glycero-3-phosphocholine + H2O => 1-alkyl-2-lysoglycerol-3-phosphocholine + H+ + fatty acid pool  (cytosol)

79. MAR08521
   1-alkyl-2-lysoglycerol-3-phosphocholine + acetyl-CoA => 2-acetyl-1-alkyl-sn-glycero-3-phosphocholine + CoA  (cytosol)
   Genes: LPCAT2 or LPCAT1 or LPCAT4 Closed in the default model.

80. MAR07611, EC 3.1.1.47
   2-acetyl-1-alkyl-sn-glycero-3-phosphocholine + H2O => 1-organyl-2-lyso-sn-glycero-3-phosphocholine + acetate + H+  (cytosol)
   Genes: PAFAH1B1 or PAFAH1B3 or PAFAH2 or ASPG or PAFAH1B2 Closed in the default model.

81. MAR07613, EC 2.3.1.67
   1-organyl-2-lyso-sn-glycero-3-phosphocholine + acetyl-CoA => 2-acetyl-1-alkyl-sn-glycero-3-phosphocholine + CoA  (cytosol)
   Genes: LPCAT2 or LPCAT1 Closed in the default model.

82. MAR08518, EC 3.1.1.47
   2-acetyl-1-alkyl-sn-glycero-3-phosphocholine + H2O => 1-alkyl-2-lysoglycerol-3-phosphocholine + acetate + H+  (cytosol)
   Genes: PAFAH1B1 or PAFAH1B3 or PAFAH2 or ASPG or PAFAH1B2 Closed in the default model.

83. RE3378C, EC 1.14.14.1
   1-alkyl-2-lysoglycerol-3-phosphocholine + H2O => choline + H+ + 1-Alkyl-Sn-Glycerol 3-Phosphate  (cytosol) Closed in the default model.

84. RE3039C
   acetyl-CoA + 1-Alkyl-Sn-Glycerol 3-Phosphate <=> CoA + 1-Alkyl-2-Acetyl-Sn-Glycerol 3-Phosphate  (cytosol)

85. Alkylacetylglycerophosphatase, EC 3.1.3.59
   H2O + 1-Alkyl-2-Acetyl-Sn-Glycerol 3-Phosphate <=> 1-alkyl-2-acetyl-sn-glycerol + Pi  (cytosol)
   Evidence: PMID 8786821

86. MAR08523, EC 3.1.4.4
   H2O + PC-LD pool => choline + H+ + phosphatidate-LD-PC pool  (Golgi apparatus)
   Genes: PLD1 or PLD3 or PLD2 or PLD4 Closed in the default model.

87. Phosphatidate Cytidylyltransferase, EC 2.7.7.41
   CTP + H+ + phosphatidate-LD-PI pool => PPi + CDP-diacylglycerol-LD-PI pool  (mitochondria)
   Genes: CDS2 or CDS1 Closed in the default model.

88. Diacylglycerol Phosphate Kinase (Homo Sapiens), EC 2.7.1.107
   1,2-diacylglycerol-LD-TAG pool + ATP <=> ADP + H+ + phosphatidate-LD-TAG pool  (nucleus)
   Genes: DGKZ or DGKI

89. Phosphatidylethanolamine N-Methyltransferase, EC 2.1.1.17
   PE-LD pool + 3 SAM => 3 H+ + PC-LD pool + 3 SAH  (endoplasmic reticulum)
   Genes: PEMT
   Evidence: PMID 9989271 Closed in the default model.

90. MAR08525, EC 3.1.4.4
   H2O + PC-LD pool => choline + H+ + phosphatidate-LD-PC pool  (endoplasmic reticulum)
   Genes: PLD1 or PLD3 or PLD2 or PLD4 Closed in the default model.

91. Phosphatidylserine Decarboxylase, EC 4.1.1.65
   H+ + PS-LD pool => CO2 + PE-LD pool  (mitochondria)
   Genes: PISD
   Evidence: PMID 15052331, 9370338

92. Phosphatidylethanolamine N-Methyltransferase, EC 2.1.1.17
   PE-LD pool + 3 SAM => 3 H+ + 3 SAH + PC-LD pool  (mitochondria)
   Genes: PEMT
   Evidence: PMID 9989271

93. Choline Phosphatase, EC 3.1.4.4
   H2O + PC-LD pool => choline + H+ + phosphatidate-LD-PC pool  (mitochondria)
   Genes: PLD1
   Evidence: PMID 11481335, 8530346

94. Alcohol Dehydrogenase (NADP+), EC 1.1.1.2
   alkyl-glycerone-3-phosphate + H+ + NADPH => NADP+ + 1-Alkyl-Sn-Glycerol 3-Phosphate  (cytosol)
   Genes: AKR1A1
   Evidence: PMID 3615425

Genes: GK5, GK2, GK, GK3, CHPT1, CEPT1, GPD1, GPD1L, GPD2, GPAM, GPAT3, GPAT4, GPAT2, ABHD5, AGPAT4, MBOAT2, AGPAT5, AGPAT3, AGPAT2, MBOAT1, LCLAT1, AGPAT1, CDS2, CDS1, PGS1, CRLS1, PLPP1, LPIN2, PLPPR2, PLPPR4, PLPPR3, LPIN3, LPIN1, PLPP2, PLPP5, PLPP3, PLPP4, CDIPT, SELENOI, PISD, PTDSS2, PTDSS1, PLD1, PLD3, PLD2, PLD4, PLD6, PLA2G10, PLA2G3, PLA2G4C, PLA2G4A, PLA2G2D, PLA2G12A, PLA2G5, PLA2G12B, PLA2G2F, PLA2G4D, PLB1, PLA2G4F, JMJD7-PLA2G4B, PLA2G1B, PLAAT3, PLA2G6, PLA2G2C, PLA2G4E, PLA2G2A, PLA2G2E, PLA2G4B, LPCAT2, LPCAT3, LPCAT1, LPCAT4, LYPLA2, PNPLA6, PLA2G15, LGALS13, CLC, LYPLA1, PNPLA7, PNPLA8, ASPG, CLCF1, LCAT, GPCPD1, CHKB, CHKA, PCYT1B, PCYT1A, CHAT, ACHE, BCHE, ETNK1, ETNK2, PHOSPHO1, PCYT2, PEMT, CYP27A1, AKR1A1, AGPS, PAFAH1B1, PAFAH1B3, PAFAH2, PAFAH1B2, PLA2G7, TKFC, ENPP6, DGKZ, DGKI, PTPMT1

Subsystem: Glycerophospholipid metabolism